One subsystem of AGORA 1.03 Citrobacter youngae ATCC 29220, a genome-scale metabolic model of Citrobacter youngae ATCC 29220: 78 reactions and 44 genes.

1. 2,3-Cyclic UMP 3-nucleotidohydrolase
   2,3-cyclic UMP(1-) + Water → 3-UMP(2-) + proton  (cytosol)
   Genes: 500640.5.peg.571

2. 2,3-Cyclic CMP 3-nucleotidohydrolase
   2,3-Cyclic CMP + Water → 3-cmp + proton  (cytosol)
   Genes: 500640.5.peg.571

3. 2,3-Cyclic AMP 3-nucleotidohydrolase
   2,3-Cyclic AMP + Water → 3-AMP(2-) + proton  (cytosol)
   Genes: 500640.5.peg.571

4. 2,3-Cyclic GMP 3-nucleotidohydrolase
   2,3-Cyclic GMP + Water → 3-GMP + proton  (cytosol)
   Genes: 500640.5.peg.571

5. Adenylate Kinase, EC 2.7.4.3
   AMP + ATP ⇌ 2 ADP  (cytosol)
   Genes: 500640.5.peg.3011

6. Adentylate Kinase (GTP), EC 2.7.4.10, 2.7.4.4
   AMP + GTP ⇌ ADP + GDP  (cytosol)
   Genes: 500640.5.peg.3011

7. Adenylate Cyclase, EC 4.6.1.1
   ATP → 3,5-cyclic AMP(1-) + Diphosphate  (cytosol)
   Genes: 500640.5.peg.3712 or 500640.5.peg.4535

8. ADPribose Diphosphatase, EC 3.6.1.13
   ADPribose + Water → AMP + 2 proton + alpha-D-Ribose 5-phosphate  (cytosol)
   Genes: 500640.5.peg.3698

9. Adenylyl-Selenate Kinase, EC 2.7.1.25
   Adenylylselenate + ATP → 3-Phosphoadenylylselenate + ADP + proton  (cytosol)
   Genes: 500640.5.peg.4149

10. AMP nucleosidase, EC 3.2.2.4
   AMP + Water → Adenine + alpha-D-Ribose 5-phosphate  (cytosol)
   Genes: 500640.5.peg.1113

11. Purine-Nucleoside Phosphorylase (Adenosine), EC 2.4.2.1
   Adenosine + hydrogenphosphate ⇌ Adenine + alpha-D-Ribose 1-phosphate  (cytosol)
   Genes: 500640.5.peg.2670 or 500640.5.peg.786

12. Purine-Nucleoside Phosphorylase (Xanthosine), EC 2.4.2.-, 2.4.2.1
   hydrogenphosphate + xanthosine ⇌ alpha-D-Ribose 1-phosphate + Xanthine  (cytosol)
   Genes: 500640.5.peg.2670 or 500640.5.peg.786

13. Ap4A hydrolase, EC 3.6.1.41
   P(1),P(4)-bis(5-adenosyl) tetraphosphate(4-) + Water → 2 ADP + 2 proton  (cytosol)
   Genes: 500640.5.peg.852

14. 3, 5-Bisphosphate Nucleotidase, EC 3.1.3.7, 3.1.3.97
   Water + adenosine 3,5-bismonophosphate(4-) → AMP + hydrogenphosphate  (cytosol)
   Genes: 500640.5.peg.572

15. ATPcytidine 5-Phosphotransferase, EC 2.7.1.213, 2.7.1.48
   ATP + Cytidine → ADP + CMP + proton  (cytosol)
   Genes: 500640.5.peg.2194

16. cytidine kinase (GTP), EC 2.7.1.213, 2.7.1.48
   Cytidine + GTP → CMP + GDP + proton  (cytosol)
   Genes: 500640.5.peg.2194

17. Cytidylate Kinase (CMP), EC 2.7.4.14, 2.7.4.25
   ATP + CMP ⇌ ADP + CDP  (cytosol)
   Genes: 500640.5.peg.3412

18. adenylate kinase (CTP)
   AMP + CTP ⇌ ADP + CDP  (cytosol)
   Genes: 500640.5.peg.3011

19. Nucleoside-Diphosphate Kinase (ATP:CDP), EC 2.7.4.6
   ATP + CDP ⇌ ADP + CTP  (cytosol)
   Genes: 500640.5.peg.2771

20. dCTP deaminase, EC 3.5.4.13
   CTP + Water + proton → Ammonium + UTP  (cytosol)
   Genes: 500640.5.peg.2193

21. CTP Synthase (NH3), EC 6.3.4.2
   ATP + Ammonium + UTP → ADP + CTP + 2 proton + hydrogenphosphate  (cytosol)
   Genes: 500640.5.peg.1243 or 500640.5.peg.4187

22. ribonucleoside-triphosphate reductase (CTP), EC 1.17.4.2
   CTP + Reduced thioredoxin → dCTP + Water + Oxidized thioredoxin  (cytosol)
   Genes: 500640.5.peg.607

23. adenylate kinase (dCTP)
   AMP + dCTP ⇌ ADP + dCDP  (cytosol)
   Genes: 500640.5.peg.3011

24. Cytidylate Kinase (dCMP), EC 2.7.4.13, 2.7.4.14, 2.7.4.25
   ATP + dCMP ⇌ ADP + dCDP  (cytosol)
   Genes: 500640.5.peg.3412

25. Nucleoside-Diphosphate Kinase (ATP:dCDP), EC 2.7.4.6
   ATP + dCDP ⇌ ADP + dCTP  (cytosol)
   Genes: 500640.5.peg.2771

26. dCTP deaminase, EC 3.5.4.13
   dCTP + Water + proton → dUTP + Ammonium  (cytosol)
   Genes: 500640.5.peg.2193

27. adenylate kinase (dUTP)
   AMP + dUTP ⇌ ADP + dUDP  (cytosol)
   Genes: 500640.5.peg.3011

28. Nucleoside-Diphosphate Kinase (ATP:dUDP), EC 2.7.4.6
   ATP + dUDP ⇌ ADP + dUTP  (cytosol)
   Genes: 500640.5.peg.2771

29. ATP:dUMP Phosphotransferase
   ATP + dUMP ⇌ ADP + dUDP  (cytosol)
   Genes: 500640.5.peg.971

30. UTPcytidine 5-phosphotransferase
   Cytidine + UTP → CMP + proton + UDP  (cytosol)
   Genes: 500640.5.peg.2194

31. Nucleoside-Diphosphate Kinase (ATP:UDP), EC 2.7.4.6
   ATP + UDP ⇌ ADP + UTP  (cytosol)
   Genes: 500640.5.peg.2771

32. ribonucleoside-triphosphate reductase (UTP), EC 1.17.4.2
   Reduced thioredoxin + UTP → dUTP + Water + Oxidized thioredoxin  (cytosol)
   Genes: 500640.5.peg.607

33. Uridine triphosphate:AMP phosphotransferase
   AMP + UTP ⇌ ADP + UDP  (cytosol)
   Genes: 500640.5.peg.3011

34. Ribonucleoside-Diphosphate Reductase (CDP), EC 1.17.4.1
   CDP + Reduced thioredoxin → dCDP + Water + Oxidized thioredoxin  (cytosol)
   Genes: (500640.5.peg.2384 and 500640.5.peg.2385) or (500640.5.peg.4042 and 500640.5.peg.4043 and 500640.5.peg.4044)

35. Deoxyguanylate Kinase (dGMP:ATP), EC 2.7.4.12, 2.7.4.13, 2.7.4.8
   ATP + dGMP ⇌ ADP + dGDP  (cytosol)
   Genes: 500640.5.peg.151 or 500640.5.peg.4472

36. adenylate kinase (dGTP)
   AMP + dGTP ⇌ ADP + dGDP  (cytosol)
   Genes: 500640.5.peg.3011

37. Nucleoside-Diphosphate Kinase (ATP:dGDP), EC 2.7.4.6
   ATP + dGDP ⇌ ADP + dGTP  (cytosol)
   Genes: 500640.5.peg.2771

38. Nucleoside triphosphate tripolyhydrolase, EC 3.1.5.1
   dGTP + Water → Deoxyguanosine + triphosphate(5-)  (cytosol)
   Genes: 500640.5.peg.962

39. adenylate kinase (Inorganic triphosphate), EC 2.7.4.3
   AMP + triphosphate(5-) ⇌ ADP + Diphosphate  (cytosol)
   Genes: 500640.5.peg.3011

40. Deoxyuridine Kinase (ATP:Deoxyuridine), EC 2.7.1.145, 2.7.1.21
   ATP + Deoxyuridine → ADP + dUMP + proton  (cytosol)
   Genes: 500640.5.peg.1825

41. Thymidylate Synthase, EC 2.1.1.45
   dUMP + 5,10-Methylenetetrahydrofolate → 7,8-Dihydrofolate + dTMP  (cytosol)
   Genes: 500640.5.peg.4230

42. DTMP Kinase, EC 2.7.4.12, 2.7.4.13, 2.7.4.9
   ATP + dTMP → ADP + dTDP  (cytosol)
   Genes: 500640.5.peg.1108

43. adenylate kinase (dTTP)
   AMP + dTTP ⇌ ADP + dTDP  (cytosol)
   Genes: 500640.5.peg.3011

44. Nucleoside-Diphosphate Kinase (ATP:dTDP), EC 2.7.4.6
   ATP + dTDP ⇌ ADP + dTTP  (cytosol)
   Genes: 500640.5.peg.2771

45. Deoxyuridine Phosphorylase, EC 2.4.2.1, 2.4.2.2, 2.4.2.3
   Deoxyuridine + hydrogenphosphate ⇌ 2-Deoxy-D-ribose 1-phosphate + uracil  (cytosol)
   Genes: 500640.5.peg.786

46. guanosine-5-triphosphate,3-diphosphate diphosphatase, EC 3.6.1.11, 3.6.1.40
   Guanosine 3-diphosphate 5-triphosphate + Water → proton + hydrogenphosphate + Guanosine 3,5-bis(diphosphate)  (cytosol)
   Genes: 500640.5.peg.4515

47. guanosine-3,5-bis(diphosphate) 3-diphosphatase, EC 3.1.7.2
   Water + Guanosine 3,5-bis(diphosphate) → GDP + Diphosphate  (cytosol)
   Genes: 500640.5.peg.149

48. Inosine hydrolase, EC 3.2.2.1, 3.2.2.2, 3.2.2.8
   Water + Inosine → Hypoxanthine + D-ribose  (cytosol)
   Genes: 500640.5.peg.3162 or 500640.5.peg.829

49. Nucleoside-Diphosphate Kinase (ATP:GDP), EC 2.7.4.6
   ATP + GDP ⇌ ADP + GTP  (cytosol)
   Genes: 500640.5.peg.2771

50. 5-Nucleotidase (dAMP), EC 3.1.3.5, 3.1.3.89
   dAMP(2-) + Water → 2-deoxyadenosine + hydrogenphosphate  (cytosol)
   Genes: 500640.5.peg.3017 or 500640.5.peg.4604

51. Deoxyadenosine Deaminase, EC 3.5.4.4
   2-deoxyadenosine + Water + proton → Deoxyinosine + Ammonium  (cytosol)
   Genes: 500640.5.peg.1474

52. 5-Nucleotidase (AMP), EC 3.1.3.5
   AMP + Water → Adenosine + hydrogenphosphate  (cytosol)
   Genes: 500640.5.peg.3017 or 500640.5.peg.4604

53. 5-Nucleotidase (dGMP), EC 3.1.3.5, 3.1.3.89
   dGMP + Water → Deoxyguanosine + hydrogenphosphate  (cytosol)
   Genes: 500640.5.peg.3017 or 500640.5.peg.4604

54. Ribonucleoside-Diphosphate Reductase (ADP), EC 1.17.4.1
   ADP + Reduced thioredoxin → dADP + Water + Oxidized thioredoxin  (cytosol)
   Genes: (500640.5.peg.2384 and 500640.5.peg.2385) or (500640.5.peg.4042 and 500640.5.peg.4043 and 500640.5.peg.4044)

55. adenylate kinase (dATP)
   AMP + dATP ⇌ ADP + dADP  (cytosol)
   Genes: 500640.5.peg.3011

56. guanylate kinase (GMPdATP), EC 2.7.4.8
   dATP + GMP ⇌ dADP + GDP  (cytosol)
   Genes: 500640.5.peg.151 or 500640.5.peg.4472

57. Nucleoside-Diphosphate Kinase (ATP:dADP), EC 2.7.4.6
   ATP + dADP ⇌ ADP + dATP  (cytosol)
   Genes: 500640.5.peg.2771

58. ATP:AMP Phosphotransferase Ec:2.7.4.11
   ATP + dAMP(2-) ⇌ ADP + dADP  (cytosol)
   Genes: 500640.5.peg.3011

59. Ribonucleoside-Diphosphate Reductase (GDP), EC 1.17.4.1
   GDP + Reduced thioredoxin → dGDP + Water + Oxidized thioredoxin  (cytosol)
   Genes: (500640.5.peg.2384 and 500640.5.peg.2385) or (500640.5.peg.4042 and 500640.5.peg.4043 and 500640.5.peg.4044)

60. Ribonucleoside-Diphosphate Reductase (UDP), EC 1.17.4.1
   Reduced thioredoxin + UDP → dUDP + Water + Oxidized thioredoxin  (cytosol)
   Genes: (500640.5.peg.2384 and 500640.5.peg.2385) or (500640.5.peg.4042 and 500640.5.peg.4043 and 500640.5.peg.4044)

61. ribonucleoside-triphosphate reductase (ATP), EC 1.17.4.2
   ATP + Reduced thioredoxin → dATP + Water + Oxidized thioredoxin  (cytosol)
   Genes: 500640.5.peg.607

62. ribonucleoside-triphosphate reductase (GTP), EC 1.17.4.2
   GTP + Reduced thioredoxin → dGTP + Water + Oxidized thioredoxin  (cytosol)
   Genes: 500640.5.peg.607

63. Sulfate Adenylyltransferase, EC 2.7.7.4
   ATP + proton + sulfate → 5-adenylyl sulfate(2-) + Diphosphate  (cytosol)
   Genes: 500640.5.peg.4150 and 500640.5.peg.4151

64. Adenylyl-Sulfate Kinase, EC 2.7.1.25
   5-adenylyl sulfate(2-) + ATP → ADP + proton + Phosphoadenosine phosphosulfate  (cytosol)
   Genes: 500640.5.peg.4149

65. Thymidine Kinase (ATP:Thymidine), EC 2.7.1.145, 2.7.1.21
   ATP + Thymidine → ADP + dTMP + proton  (cytosol)
   Genes: 500640.5.peg.1825

66. UMP Kinase, EC 2.7.4.14, 2.7.4.22, 2.7.4.4
   ATP + UMP ⇌ ADP + UDP  (cytosol)
   Genes: 500640.5.peg.971

67. Adenylosuccinate Synthase, EC 6.3.4.4
   L-aspartate(1-) + GTP + IMP → N6-(1,2-Dicarboxyethyl)-AMP + GDP + 2 proton + hydrogenphosphate  (cytosol)
   Genes: 500640.5.peg.532

68. ITPcytidine 5-phosphotransferase
   Cytidine + ITP(3-) → CMP + proton + IDP(3-)  (cytosol)
   Genes: 500640.5.peg.3412

69. Nucleoside-Diphosphate Kinase (ATP:IDP), EC 2.7.4.6
   ATP + IDP(3-) ⇌ ADP + ITP(3-)  (cytosol)
   Genes: 500640.5.peg.2771

70. Guanylate Kinase (GMP:ATP), EC 2.7.4.8
   ATP + GMP ⇌ ADP + GDP  (cytosol)
   Genes: 500640.5.peg.151 or 500640.5.peg.4472

71. GMP Reductase, EC 1.7.1.7
   GMP + 2 proton + Nicotinamide adenine dinucleotide phosphate - reduced → IMP + Nicotinamide adenine dinucleotide phosphate + Ammonium  (cytosol)
   Genes: 500640.5.peg.904

72. IMP Dehydrogenase, EC 1.1.1.205
   Water + IMP + Nicotinamide adenine dinucleotide → proton + Nicotinamide adenine dinucleotide - reduced + Xanthosine 5-phosphate  (cytosol)
   Genes: 500640.5.peg.2754

73. GMP Synthase, EC 6.3.5.2
   ATP + L-glutamine + Water + Xanthosine 5-phosphate → AMP + L-glutamate(1-) + GMP + 2 proton + Diphosphate  (cytosol)
   Genes: 500640.5.peg.2753

74. 5-Nucleotidase (GMP), EC 3.1.3.5
   GMP + Water → Guanosine + hydrogenphosphate  (cytosol)
   Genes: 500640.5.peg.3017 or 500640.5.peg.4604

75. Guanosine ribohydrolase, EC 3.2.2.1, 3.2.2.8
   Guanosine + Water → Guanine + D-ribose  (cytosol)
   Genes: 500640.5.peg.3162 or 500640.5.peg.829

76. guanosine kinase, EC 2.7.1.73
   ATP + Guanosine → ADP + GMP + proton  (cytosol)
   Genes: 500640.5.peg.3014

77. 5-Nucleotidase (XMP), EC 3.1.3.5
   Water + Xanthosine 5-phosphate → hydrogenphosphate + xanthosine  (cytosol)
   Genes: 500640.5.peg.3017 or 500640.5.peg.4604

78. Xanthosine hydrolase, EC 3.2.2.1
   Water + xanthosine → D-ribose + Xanthine  (cytosol)
   Genes: 500640.5.peg.3162 or 500640.5.peg.829

Genes: 500640.5.peg.571, 500640.5.peg.3011, 500640.5.peg.3712, 500640.5.peg.4535, 500640.5.peg.3698, 500640.5.peg.4149, 500640.5.peg.532, 500640.5.peg.1113, 500640.5.peg.852, 500640.5.peg.572, 500640.5.peg.1243, 500640.5.peg.4187, 500640.5.peg.2194, 500640.5.peg.3412, 500640.5.peg.1474, 500640.5.peg.2193, 500640.5.peg.151, 500640.5.peg.4472, 500640.5.peg.1108, 500640.5.peg.1825, 500640.5.peg.786, 500640.5.peg.904, 500640.5.peg.2753, 500640.5.peg.3162, 500640.5.peg.829, 500640.5.peg.3014, 500640.5.peg.4515, 500640.5.peg.2754, 500640.5.peg.2771, 500640.5.peg.3017, 500640.5.peg.4604, 500640.5.peg.962, 500640.5.peg.149, 500640.5.peg.2670, 500640.5.peg.2384, 500640.5.peg.2385, 500640.5.peg.4042, 500640.5.peg.4043, 500640.5.peg.4044, 500640.5.peg.607, 500640.5.peg.4150, 500640.5.peg.4151, 500640.5.peg.4230, 500640.5.peg.971

Subsystem: Nucleotide interconversion